Pseudomonas putida KT2440 merged with RP_model_1_4 (brsynth/rptools): metacyc:UMP biosynthesis I
Organism: Pseudomonas putida KT2440
5 reactions and 6 genes.

1. R1C260C6A, EC 2.4.2.10
   diphosphate + orotidine 5'-phosphate(3-) ⇌ orotate + 5-phospho-alpha-D-ribose 1-diphosphate  (cytoplasm)
   Genes: PYRE_PSEPK
   Rhea 10380, 10381; KEGG R01870; MetaNetX MNXR102231

2. R717C6589, EC 4.1.1.23
   H(+) + orotidine 5'-phosphate(3-) → CO2 + UMP  (cytoplasm)
   Genes: PYRF_PSEPK
   Rhea 11596, 11597; KEGG R00965; MetaNetX MNXR102190

3. R7386BAB0, EC 6.3.5.5
   H2O + 2 ATP + L-glutamine + hydrogencarbonate → 2 H(+) + carbamoyl phosphate + 2 ADP + L-glutamate + phosphate  (cytoplasm)
   Genes: CARA_PSEPK and CARB_PSEPK
   Rhea 18633, 18634; KEGG R00575; MetaNetX MNXR96485

4. R8B72B85E, EC 2.1.3.2
   carbamoyl phosphate + L-aspartate → H(+) + N-carbamoyl-L-aspartate(2-) + phosphate  (cytoplasm)
   Genes: PYRB_PSEPK
   Rhea 20013, 20014; KEGG R01397; MetaNetX MNXR96080

5. R34D3BC42, EC 3.5.2.3
   H(+) + N-carbamoyl-L-aspartate(2-) ⇌ H2O + (S)-dihydroorotate  (cytoplasm)
   Genes: PYRC_PSEPK
   Rhea 24296, 24297; KEGG R01993; MetaNetX MNXR97428

Genes: PYRE_PSEPK, PYRC_PSEPK, PYRF_PSEPK, CARA_PSEPK, CARB_PSEPK, PYRB_PSEPK